Fatty acid biosynthesis - Burkholderia mallei FMH 23344
KEGG pathway bmaf00061
Organism: Burkholderia mallei FMH 23344 (Prokaryotes > Bacteria > Betaproteobacteria > Burkholderia)
Projected from a reference pathway through KEGG orthologs, so not all of it need apply to this organism.
Class: Metabolism > Lipid metabolism

Fatty acid biosynthesis, elongation (module M00083, complete in this genome):
Step 1: Acetyl-[acyl-carrier protein] + Malonyl-[acyl-carrier protein] => Acetoacetyl-[acp]. Acetyl-[acyl-carrier protein] + Malonyl-[acyl-carrier protein] <=> Acetoacetyl-[acp] + CO2 + Acyl-carrier protein (R04355, EC 2.3.1.179). Catalysed by 3-oxoacyl-[acyl-carrier-protein] synthase II: fabF (DM51_323), DM51_4869.
Step 2: Acetoacetyl-[acp] <=> (3R)-3-Hydroxybutanoyl-[acyl-carrier protein]. (3R)-3-Hydroxybutanoyl-[acyl-carrier protein] + NADP+ <=> Acetoacetyl-[acp] + NADPH + H+ (R04533, EC 1.1.1.100). Catalysed by 3-oxoacyl-[acyl-carrier protein] reductase: DM51_1558, fabG (DM51_321), DM51_504, DM51_4774, DM51_5019.
Step 3: (3R)-3-Hydroxybutanoyl-[acyl-carrier protein] <=> But-2-enoyl-[acyl-carrier protein]. (3R)-3-Hydroxybutanoyl-[acyl-carrier protein] <=> But-2-enoyl-[acyl-carrier protein] + H2O (R04428, EC 4.2.1.59). Catalysed by 3-hydroxyacyl-[acyl-carrier-protein] dehydratase: fabZ (DM51_1245).
Step 4: But-2-enoyl-[acyl-carrier protein] <=> Butyryl-[acp]. Butyryl-[acp] + NAD+ <=> But-2-enoyl-[acyl-carrier protein] + NADH + H+ (R04429, EC 1.3.1.9). Catalysed by enoyl-[acyl-carrier protein] reductase I: DM51_5049, DM51_1307; enoyl-[acyl-carrier protein] reductase / trans-2-enoyl-CoA reductase (NAD+): DM51_638. Alternatively: Butyryl-[acp] + NADP+ <=> But-2-enoyl-[acyl-carrier protein] + NADPH + H+ (R04430, EC 1.3.1.10). Catalysed by enoyl-[acyl-carrier protein] reductase I: DM51_5049, DM51_1307.
Step 5: Butyryl-[acp] + Malonyl-[acyl-carrier protein] => 3-Oxohexanoyl-[acp]. Butyryl-[acp] + Malonyl-[acyl-carrier protein] <=> 3-Oxohexanoyl-[acp] + CO2 + Acyl-carrier protein (R04952, EC 2.3.1.179). Catalysed by 3-oxoacyl-[acyl-carrier-protein] synthase II: fabF, DM51_4869.
Step 6: 3-Oxohexanoyl-[acp] <=> (3R)-3-Hydroxyhexanoyl-[acyl-carrier protein]. (3R)-3-Hydroxyhexanoyl-[acyl-carrier protein] + NADP+ <=> 3-Oxohexanoyl-[acp] + NADPH + H+ (R04953, EC 1.1.1.100). Catalysed by 3-oxoacyl-[acyl-carrier protein] reductase: DM51_1558, fabG, DM51_504, DM51_4774, DM51_5019.
Step 7: (3R)-3-Hydroxyhexanoyl-[acyl-carrier protein] <=> trans-Hex-2-enoyl-[acp]. (3R)-3-Hydroxyhexanoyl-[acyl-carrier protein] <=> trans-Hex-2-enoyl-[acp] + H2O (R04954, EC 4.2.1.59). Catalysed by 3-hydroxyacyl-[acyl-carrier-protein] dehydratase: fabZ.
Step 8: trans-Hex-2-enoyl-[acp] <=> Hexanoyl-[acp]. Hexanoyl-[acp] + NAD+ <=> trans-Hex-2-enoyl-[acp] + NADH + H+ (R04955, EC 1.3.1.9). Catalysed by enoyl-[acyl-carrier protein] reductase I: DM51_5049, DM51_1307; enoyl-[acyl-carrier protein] reductase / trans-2-enoyl-CoA reductase (NAD+): DM51_638. Alternatively: Hexanoyl-[acp] + NADP+ <=> trans-Hex-2-enoyl-[acp] + NADPH + H+ (R04956, EC 1.3.1.10). Catalysed by enoyl-[acyl-carrier protein] reductase I: DM51_5049, DM51_1307.
Step 9: Hexanoyl-[acp] + Malonyl-[acyl-carrier protein] => 3-Oxooctanoyl-[acp]. Hexanoyl-[acp] + Malonyl-[acyl-carrier protein] <=> 3-Oxooctanoyl-[acp] + CO2 + Acyl-carrier protein (R04957, EC 2.3.1.179). Catalysed by 3-oxoacyl-[acyl-carrier-protein] synthase II: fabF, DM51_4869.
Step 10: 3-Oxooctanoyl-[acp] <=> (3R)-3-Hydroxyoctanoyl-[acyl-carrier protein]. (3R)-3-Hydroxyoctanoyl-[acyl-carrier protein] + NADP+ <=> 3-Oxooctanoyl-[acp] + NADPH + H+ (R04536, EC 1.1.1.100). Catalysed by 3-oxoacyl-[acyl-carrier protein] reductase: DM51_1558, fabG, DM51_504, DM51_4774, DM51_5019.
Step 11: (3R)-3-Hydroxyoctanoyl-[acyl-carrier protein] <=> trans-Oct-2-enoyl-[acp]. (3R)-3-Hydroxyoctanoyl-[acyl-carrier protein] <=> trans-Oct-2-enoyl-[acp] + H2O (R04537, EC 4.2.1.59). Catalysed by 3-hydroxyacyl-[acyl-carrier-protein] dehydratase: fabZ.
Step 12: trans-Oct-2-enoyl-[acp] <=> Octanoyl-[acp]. Octanoyl-[acp] + NAD+ <=> trans-Oct-2-enoyl-[acp] + NADH + H+ (R04958, EC 1.3.1.9). Catalysed by enoyl-[acyl-carrier protein] reductase I: DM51_5049, DM51_1307; enoyl-[acyl-carrier protein] reductase / trans-2-enoyl-CoA reductase (NAD+): DM51_638. Alternatively: Octanoyl-[acp] + NADP+ <=> trans-Oct-2-enoyl-[acp] + NADPH + H+ (R04959, EC 1.3.1.10). Catalysed by enoyl-[acyl-carrier protein] reductase I: DM51_5049, DM51_1307.
Step 13: Octanoyl-[acp] + Malonyl-[acyl-carrier protein] => 3-Oxodecanoyl-[acp]. Octanoyl-[acp] + Malonyl-[acyl-carrier protein] <=> 3-Oxodecanoyl-[acp] + CO2 + Acyl-carrier protein (R04960, EC 2.3.1.179). Catalysed by 3-oxoacyl-[acyl-carrier-protein] synthase II: fabF, DM51_4869.
Step 14: 3-Oxodecanoyl-[acp] <=> (3R)-3-Hydroxydecanoyl-[acyl-carrier protein]. (3R)-3-Hydroxydecanoyl-[acyl-carrier protein] + NADP+ <=> 3-Oxodecanoyl-[acp] + NADPH (R04534, EC 1.1.1.100). Catalysed by 3-oxoacyl-[acyl-carrier protein] reductase: DM51_1558, fabG, DM51_504, DM51_4774, DM51_5019.
Step 15: (3R)-3-Hydroxydecanoyl-[acyl-carrier protein] <=> trans-Dec-2-enoyl-[acp]. (3R)-3-Hydroxydecanoyl-[acyl-carrier protein] <=> trans-Dec-2-enoyl-[acp] + H2O (R04535, EC 4.2.1.59). Catalysed by 3-hydroxyacyl-[acyl-carrier-protein] dehydratase: fabZ.
Step 16: trans-Dec-2-enoyl-[acp] <=> Decanoyl-[acp]. Decanoyl-[acp] + NAD+ <=> trans-Dec-2-enoyl-[acp] + NADH + H+ (R04961, EC 1.3.1.9). Catalysed by enoyl-[acyl-carrier protein] reductase I: DM51_5049, DM51_1307; enoyl-[acyl-carrier protein] reductase / trans-2-enoyl-CoA reductase (NAD+): DM51_638. Alternatively: Decanoyl-[acp] + NADP+ <=> trans-Dec-2-enoyl-[acp] + NADPH + H+ (R04962, EC 1.3.1.10). Catalysed by enoyl-[acyl-carrier protein] reductase I: DM51_5049, DM51_1307.
Step 17: Decanoyl-[acp] + Malonyl-[acyl-carrier protein] => 3-Oxododecanoyl-[acp]. Decanoyl-[acp] + Malonyl-[acyl-carrier protein] <=> 3-Oxododecanoyl-[acp] + CO2 + Acyl-carrier protein (R04963, EC 2.3.1.179). Catalysed by 3-oxoacyl-[acyl-carrier-protein] synthase II: fabF, DM51_4869.
Step 18: 3-Oxododecanoyl-[acp] <=> (3R)-3-Hydroxydodecanoyl-[acyl-carrier protein]. (3R)-3-Hydroxydodecanoyl-[acyl-carrier protein] + NADP+ <=> 3-Oxododecanoyl-[acp] + NADPH + H+ (R04964, EC 1.1.1.100). Catalysed by 3-oxoacyl-[acyl-carrier protein] reductase: DM51_1558, fabG, DM51_504, DM51_4774, DM51_5019.
Step 19: (3R)-3-Hydroxydodecanoyl-[acyl-carrier protein] <=> trans-Dodec-2-enoyl-[acp]. (3R)-3-Hydroxydodecanoyl-[acyl-carrier protein] <=> trans-Dodec-2-enoyl-[acp] + H2O (R04965, EC 4.2.1.59). Catalysed by 3-hydroxyacyl-[acyl-carrier-protein] dehydratase: fabZ.
Step 20: trans-Dodec-2-enoyl-[acp] <=> Dodecanoyl-[acyl-carrier protein]. Dodecanoyl-[acyl-carrier protein] + NAD+ <=> trans-Dodec-2-enoyl-[acp] + NADH + H+ (R04724, EC 1.3.1.9). Catalysed by enoyl-[acyl-carrier protein] reductase I: DM51_5049, DM51_1307; enoyl-[acyl-carrier protein] reductase / trans-2-enoyl-CoA reductase (NAD+): DM51_638. Alternatively: Dodecanoyl-[acyl-carrier protein] + NADP+ <=> trans-Dodec-2-enoyl-[acp] + NADPH + H+ (R04725, EC 1.3.1.10). Catalysed by enoyl-[acyl-carrier protein] reductase I: DM51_5049, DM51_1307.
Step 21: Dodecanoyl-[acyl-carrier protein] + Malonyl-[acyl-carrier protein] => 3-Oxotetradecanoyl-[acp]. Dodecanoyl-[acyl-carrier protein] + Malonyl-[acyl-carrier protein] <=> 3-Oxotetradecanoyl-[acp] + CO2 + Acyl-carrier protein (R04726, EC 2.3.1.179). Catalysed by 3-oxoacyl-[acyl-carrier-protein] synthase II: fabF, DM51_4869.
Step 22: 3-Oxotetradecanoyl-[acp] <=> (3R)-3-Hydroxytetradecanoyl-[acyl-carrier protein]. (3R)-3-Hydroxytetradecanoyl-[acyl-carrier protein] + NADP+ <=> 3-Oxotetradecanoyl-[acp] + NADPH + H+ (R04566, EC 1.1.1.100). Catalysed by 3-oxoacyl-[acyl-carrier protein] reductase: DM51_1558, fabG, DM51_504, DM51_4774, DM51_5019.
Step 23: (3R)-3-Hydroxytetradecanoyl-[acyl-carrier protein] <=> trans-Tetradec-2-enoyl-[acp]. (3R)-3-Hydroxytetradecanoyl-[acyl-carrier protein] <=> trans-Tetradec-2-enoyl-[acp] + H2O (R04568, EC 4.2.1.59). Catalysed by 3-hydroxyacyl-[acyl-carrier-protein] dehydratase: fabZ.
Step 24: trans-Tetradec-2-enoyl-[acp] <=> Tetradecanoyl-[acp]. Tetradecanoyl-[acp] + NAD+ <=> trans-Tetradec-2-enoyl-[acp] + NADH + H+ (R04966, EC 1.3.1.9). Catalysed by enoyl-[acyl-carrier protein] reductase I: DM51_5049, DM51_1307; enoyl-[acyl-carrier protein] reductase / trans-2-enoyl-CoA reductase (NAD+): DM51_638. Alternatively: Tetradecanoyl-[acp] + NADP+ <=> trans-Tetradec-2-enoyl-[acp] + NADPH + H+ (R04967, EC 1.3.1.10). Catalysed by enoyl-[acyl-carrier protein] reductase I: DM51_5049, DM51_1307.
Step 25: Tetradecanoyl-[acp] + Malonyl-[acyl-carrier protein] => 3-Oxohexadecanoyl-[acp]. Tetradecanoyl-[acp] + Malonyl-[acyl-carrier protein] <=> 3-Oxohexadecanoyl-[acp] + CO2 + Acyl-carrier protein (R04968, EC 2.3.1.179). Catalysed by 3-oxoacyl-[acyl-carrier-protein] synthase II: fabF, DM51_4869.
Step 26: 3-Oxohexadecanoyl-[acp] <=> (3R)-3-Hydroxypalmitoyl-[acyl-carrier protein]. (3R)-3-Hydroxypalmitoyl-[acyl-carrier protein] + NADP+ <=> 3-Oxohexadecanoyl-[acp] + NADPH + H+ (R04543, EC 1.1.1.100). Catalysed by 3-oxoacyl-[acyl-carrier protein] reductase: DM51_1558, fabG, DM51_504, DM51_4774, DM51_5019.
Step 27: (3R)-3-Hydroxypalmitoyl-[acyl-carrier protein] <=> trans-Hexadec-2-enoyl-[acp]. (3R)-3-Hydroxypalmitoyl-[acyl-carrier protein] <=> trans-Hexadec-2-enoyl-[acp] + H2O (R04544, EC 4.2.1.59). Catalysed by 3-hydroxyacyl-[acyl-carrier-protein] dehydratase: fabZ.
Step 28: trans-Hexadec-2-enoyl-[acp] <=> Hexadecanoyl-[acp]. Hexadecanoyl-[acp] + NAD+ <=> trans-Hexadec-2-enoyl-[acp] + NADH + H+ (R04969, EC 1.3.1.9). Catalysed by enoyl-[acyl-carrier protein] reductase I: DM51_5049, DM51_1307; enoyl-[acyl-carrier protein] reductase / trans-2-enoyl-CoA reductase (NAD+): DM51_638. Alternatively: Hexadecanoyl-[acp] + NADP+ <=> trans-Hexadec-2-enoyl-[acp] + NADPH + H+ (R04970, EC 1.3.1.10). Catalysed by enoyl-[acyl-carrier protein] reductase I: DM51_5049, DM51_1307.

Fatty acid biosynthesis, initiation (module M00082, complete in this genome):
Step 1: Acetyl-CoA <=> Malonyl-CoA. ATP + Acetyl-CoA + HCO3- <=> ADP + Orthophosphate + Malonyl-CoA (R00742, EC 6.4.1.2). Catalysed by acetyl-CoA carboxylase, biotin carboxylase subunit: accC (DM51_3573), accC (DM51_2136); acetyl-CoA carboxylase carboxyl transferase subunit alpha: accA (DM51_1346); acetyl-CoA carboxylase carboxyl transferase subunit beta: accD (DM51_3413); acetyl-CoA carboxylase biotin carboxyl carrier protein: accB (DM51_2135), DM51_3572.
Step 2: Malonyl-CoA => Malonyl-[acyl-carrier protein]. Malonyl-CoA + Acyl-carrier protein <=> CoA + Malonyl-[acyl-carrier protein] (R01626, EC 2.3.1.39). Catalysed by [acyl-carrier-protein] S-malonyltransferase: mdcH (DM51_2635), fabD (DM51_320).
Step 3: From the substrate of step 1: Acetyl-CoA => Acetyl-[acyl-carrier protein]. Reaction R01624. No gene is listed for this step.
Step 4: Acetyl-[acyl-carrier protein] + Malonyl-[acyl-carrier protein] => Acetoacetyl-[acp]. Reaction R04355 (fabF, DM51_4869), as in step 1 of module M00083.
* Alternative to steps 3-4: Acetyl-CoA + Malonyl-[acyl-carrier protein] => Acetoacetyl-[acp]. Acetyl-CoA + Malonyl-[acyl-carrier protein] <=> Acetoacetyl-[acp] + CoA + CO2 (R10707, EC 2.3.1.180). Catalysed by 3-oxoacyl-[acyl-carrier-protein] synthase III: DM51_2495, DM51_2497, fabH (DM51_319).

Further reactions:
* Hexadecanoic acid => Palmitoyl-CoA. ATP + Hexadecanoic acid + CoA <=> AMP + Palmitoyl-CoA + Diphosphate (R01280, EC 6.2.1.3). Catalysed by long-chain-fatty-acid---CoA ligase: DM51_4347, DM51_996, DM51_163.
* Acyl-[acyl-carrier protein] + Malonyl-[acyl-carrier protein] => 3-Oxoacyl-[acyl-carrier protein]. Acyl-[acyl-carrier protein] + Malonyl-[acyl-carrier protein] <=> 3-Oxoacyl-[acyl-carrier protein] + CO2 + Acyl-carrier protein (R02768, EC 2.3.1.179). Catalysed by 3-oxoacyl-[acyl-carrier-protein] synthase II: fabF, DM51_4869.
* 3-Oxoacyl-[acyl-carrier protein] <=> (3R)-3-Hydroxyacyl-[acyl-carrier protein]. (3R)-3-Hydroxyacyl-[acyl-carrier protein] + NADP+ <=> 3-Oxoacyl-[acyl-carrier protein] + NADPH + H+ (R02767, EC 1.1.1.100). Catalysed by 3-oxoacyl-[acyl-carrier protein] reductase: DM51_1558, fabG, DM51_504, DM51_4774, DM51_5019.
* (3R)-3-Hydroxyacyl-[acyl-carrier protein] <=> trans-2,3-Dehydroacyl-[acyl-carrier protein]. (3R)-3-Hydroxyacyl-[acyl-carrier protein] <=> trans-2,3-Dehydroacyl-[acyl-carrier protein] + H2O (R10208, EC 4.2.1.59). Catalysed by 3-hydroxyacyl-[acyl-carrier-protein] dehydratase: fabZ.
* trans-2,3-Dehydroacyl-[acyl-carrier protein] <=> Acyl-[acyl-carrier protein]. Acyl-[acyl-carrier protein] + NAD+ <=> trans-2,3-Dehydroacyl-[acyl-carrier protein] + NADH + H+ (R01403, EC 1.3.1.9). Catalysed by enoyl-[acyl-carrier protein] reductase I: DM51_5049, DM51_1307; enoyl-[acyl-carrier protein] reductase / trans-2-enoyl-CoA reductase (NAD+): DM51_638.
* trans-2,3-Dehydroacyl-[acyl-carrier protein] <=> Acyl-[acyl-carrier protein]. Acyl-[acyl-carrier protein] + NADP+ <=> trans-2,3-Dehydroacyl-[acyl-carrier protein] + NADPH + H+ (R01404, EC 1.3.1.10). Catalysed by enoyl-[acyl-carrier protein] reductase I: DM51_5049, DM51_1307.
* Hexadecanoyl-[acp] + Malonyl-[acyl-carrier protein] => 3-Oxostearoyl-[acp]. Hexadecanoyl-[acp] + Malonyl-[acyl-carrier protein] <=> 3-Oxostearoyl-[acp] + Acyl-carrier protein + CO2 (R07762, EC 2.3.1.179). Catalysed by 3-oxoacyl-[acyl-carrier-protein] synthase II: fabF, DM51_4869.
* 3-Oxostearoyl-[acp] <=> (3R)-3-Hydroxyoctadecanoyl-[acyl-carrier protein]. 3-Oxostearoyl-[acp] + NADPH + H+ <=> (3R)-3-Hydroxyoctadecanoyl-[acyl-carrier protein] + NADP+ (R07763, EC 1.1.1.100). Catalysed by 3-oxoacyl-[acyl-carrier protein] reductase: DM51_1558, fabG, DM51_504, DM51_4774, DM51_5019.
* (3R)-3-Hydroxyoctadecanoyl-[acyl-carrier protein] <=> (2E)-Octadecenoyl-[acp]. (3R)-3-Hydroxyoctadecanoyl-[acyl-carrier protein] <=> (2E)-Octadecenoyl-[acp] + H2O (R07764, EC 2.3.1.-, 4.2.1.-). Catalysed by 3-hydroxyacyl-[acyl-carrier-protein] dehydratase: fabZ.
* (2E)-Octadecenoyl-[acp] <=> Octadecanoyl-[acyl-carrier protein]. (2E)-Octadecenoyl-[acp] + NADH + H+ <=> Octadecanoyl-[acyl-carrier protein] + NAD+ (R07765, EC 1.3.1.9). Catalysed by enoyl-[acyl-carrier protein] reductase I: DM51_5049, DM51_1307.
* Long-chain fatty acid => Long-chain acyl-CoA. ATP + Long-chain fatty acid + CoA <=> AMP + Diphosphate + Long-chain acyl-CoA (R00390, EC 6.2.1.3). Catalysed by long-chain-fatty-acid---CoA ligase: DM51_4347, DM51_996, DM51_163.

Other genes on the map:
* DM51_2496: phosphopantetheine attachment site family protein [K02078]
* acpP (DM51_322): acyl carrier protein [K02078]

Modules complete in this genome:
* beta-Oxidation, acyl-CoA synthesis (M00086)
* Fatty acid biosynthesis, initiation (M00082)
* Fatty acid biosynthesis, elongation (M00083)
